AGORA2 Acinetobacter baumannii AB 2008 15 69: CoA synthesis
Organism: Acinetobacter baumannii AB 2008 15 69
11 reactions and 8 genes.

1. acyl-carrier protein synthase, EC 2.7.8.7
   apoprotein + CoA => acyl carrier protein + H+ + adenosine 3,5-bismonophosphate(4-)  (cytosol)
   MetaNetX MNXR81542

2. 3-methyl-2-oxobutanoate hydroxymethyltransferase, EC 2.1.2.11
   3-methyl-2-oxobutanoate + H2O + 5,10-Methylenetetrahydrofolate => 2-Dehydropantoate + 5,6,7,8-Tetrahydrofolate  (cytosol)
   Genes: 1221258.3.80.peg
   MetaNetX MNXR3626

3. 2 dehydropantoate 2 reductase, EC 1.1.1.169
   2-Dehydropantoate + H+ + NADPH <=> NADP+ + (R)-Pantoate  (cytosol)
   Genes: B754_RS0102400
   MetaNetX MNXR1788

4. pantothenate synthase, EC 6.3.2.1
   beta-alanine + ATP + (R)-Pantoate => AMP + H+ + (R)-Pantothenate + Diphosphate  (cytosol)
   Genes: 1221258.3.81.peg
   MetaNetX MNXR4088

5. Pantothenate Kinase, EC 2.7.1.33
   ATP + (R)-Pantothenate => D-4-Phosphopantothenate + ADP + H+  (cytosol)
   Genes: 1221258.3.3723_9.peg
   Rhea 16376; KEGG R03018; MetaNetX MNXR103050

6. Phosphopantothenate-Cysteine Ligase, EC 6.3.2.-, 6.3.2.5
   D-4-Phosphopantothenate + ATP + L-cysteine => N-((R)-4-Phosphopantothenoyl)-L-cysteine + AMP + H+ + Diphosphate  (cytosol)
   Genes: B754_RS0108015
   Rhea 25159; KEGG R04230; MetaNetX MNXR103120

7. Phosphopantothenoylcysteine Decarboxylase, EC 4.1.1.36
   N-((R)-4-Phosphopantothenoyl)-L-cysteine + H+ => CO2 + Pantetheine 4-phosphate  (cytosol)
   Genes: 1221258.3.1579.peg
   Rhea 16796; KEGG R03269; MetaNetX MNXR103098

8. Phosphopantetheine Adenylyltransferase (Ec 2.7.7.3)
   ATP + H+ + Pantetheine 4-phosphate => Dephospho-CoA + Diphosphate  (cytosol)
   Genes: 1221258.3.3677_15.peg
   MetaNetX MNXR4514

9. Dephospho Coenzyme A Kinase, EC 2.7.1.24
   ATP + Dephospho-CoA => ADP + CoA + H+  (cytosol)
   Genes: 1221258.3.1190_12.peg
   Rhea 18248; KEGG R00130; MetaNetX MNXR97762

10. ATP:Pantothenate 4-Phosphotransferase, EC 2.7.1.33
   ATP + pantetheine <=> ADP + H+ + Pantetheine 4-phosphate  (cytosol)
   Genes: 1221258.3.3723_9.peg
   MetaNetX MNXR5843

11. (R)-4-Phosphopantothenate:L-Cysteine Ligase Ec:6.3.2.5
   D-4-Phosphopantothenate + CTP + L-cysteine => N-((R)-4-Phosphopantothenoyl)-L-cysteine + CMP + H+ + Diphosphate  (cytosol)
   Genes: 1221258.3.1579.peg
   MetaNetX MNXR4400

Genes: 1221258.3.1190_12.peg, B754_RS0102400, 1221258.3.80.peg, 1221258.3.81.peg, 1221258.3.3723_9.peg, 1221258.3.1579.peg, B754_RS0108015, 1221258.3.3677_15.peg